# De Novo Triacylglycerol Biosynthesis TG(i-20:0/13:0/15:0) (SMP0111033, PW112076)

Organism: Bos taurus
Category: Metabolic

## Summary
A triglyceride (TG, triacylglycerol, TAG, or triacylglyceride) is an ester derived from glycerol and three fatty acids. Triglycerides are the main constituents of body fat in humans and other animals, as well as vegetable fat. They are also present in the blood to enable the bidirectional transference of adipose fat and blood glucose from the liver, and are a major component of human skin oils (Wikipedia). De novo biosynthesis of triglycerides is also known as the phosphatidic acid pathway, and it is mainly associated with the liver and adipose tissue. All membrane-localized enzymes are coloured dark green in the image. First, dihydroxyacetone phosphate (or glycerone phosphate) from glycolysis is used by the cytosolic enzyme glycerol-3-phosphate dehydrogenase [NAD(+)] to synthesize sn-glycerol 3-phosphate. Second, the mitochondrial outer membrane enzyme glycerol-3-phosphate acyltransferase esterifies an acyl-group to the sn-1 position of sn-glycerol 3-phosphate to form 1-acyl-sn-glycerol 3-phosphate (lysophosphatidic acid or LPA). The next three steps are localized to the endoplasmic reticulum membrane. The enzyme 1-acyl-sn-glycerol-3-phosphate acyltransferase converts LPA into phosphatidic acid (1,2-diacyl-sn-glycerol 3-phosphate) by esterifying an acyl-group to the sn-2 position of the glycerol backbone. Next, magnesium-dependent phosphatidate phosphatase catalyzes the conversion of phosphatidic acid into diacylglycerol. Last, the enzyme diacylglycerol O-acyltransferase synthesizes triacylglycerol from diacylglycerol and a fatty acyl-CoA.

## Reactions and transport
1. NADH + Dihydroxyacetone phosphate + Hydrogen Ion => NAD + Glycerol 3-phosphate; enzyme: Glycerol-3-phosphate dehydrogenase [NAD(+)], cytoplasmic (GPD1)
2. Isoeicosanoyl-CoA + Glycerol 3-phosphate => Coenzyme A + LPA(i-20:0/0:0); enzyme: Dihydroxyacetone phosphate acyltransferase (GNPAT)
3. Transport: LPA(i-20:0/0:0) [Mitochondrial Outer Membrane] => LPA(i-20:0/0:0) [Endoplasmic Reticulum Membrane]
4. LPA(i-20:0/0:0) + Tridecanoyl-CoA => Coenzyme A + PA(i-20:0/13:0); enzyme: 1-acyl-sn-glycerol-3-phosphate acyltransferase alpha (AGPAT1)
5. Water + PA(i-20:0/13:0) => DG(i-20:0/13:0/0:0) + Phosphate; enzyme: Lipin 1 (LPIN1)
6. DG(i-20:0/13:0/0:0) + Pentadecanoyl-CoA => Coenzyme A + TG(i-20:0/13:0/15:0); enzyme: Diacylglycerol O-acyltransferase 1 (DGAT1)

## Linked pathways
Glycolysis via Dihydroxyacetone phosphate

## Proteins
Glycerol-3-phosphate dehydrogenase [NAD(+)], cytoplasmic (GPD1, Q5EA88); Dihydroxyacetone phosphate acyltransferase (GNPAT, A4IF87); Lipin 1 (LPIN1, E1BPE8); Diacylglycerol O-acyltransferase 1 (DGAT1, Q8MK44); 1-acyl-sn-glycerol-3-phosphate acyltransferase alpha (AGPAT1, Q95JH2)

## Metabolites
Coenzyme A; DG(i-20:0/13:0/0:0); Dihydroxyacetone phosphate; Glycerol 3-phosphate; Hydrogen Ion; Isoeicosanoyl-CoA; LPA(i-20:0/0:0); NAD; NADH; PA(i-20:0/13:0); Pentadecanoyl-CoA; Phosphate; TG(i-20:0/13:0/15:0); Tridecanoyl-CoA; Water